KBase model GCF_000196175.1: Inorganic Ion Transport and Metabolism
Organism: Bdellovibrio bacteriovorus HD100
8 reactions and 13 genes.
The model file names no subsystems; reactions are grouped by the subsystem or pathway that their identifiers have in BiGG, VMH, KEGG or MetaCyc, so a group may be only a fragment of its pathway.

1. Cadmium-translocating P-type ATPase (rxn05516_c0), EC 3.6.3.3, 3.6.3.46, 3.A.3.-.-
   H2O [cytosol] + ATP [cytosol] + Cd2+ [cytosol] => ADP [cytosol] + Phosphate [cytosol] + H+ [cytosol] + Cd2+ [extracellular space]
   Genes: BD_RS10490 and BD_RS10160 and BD_RS04230

2. iron (II) transport via ABC system (rxn05555_c0)
   H2O [cytosol] + ATP [cytosol] + Fe2+ [extracellular space] => ADP [cytosol] + Phosphate [cytosol] + H+ [cytosol] + Fe2+ [cytosol]
   Genes: feoB [BD_RS08490]

3. phosphate-transporting ATPase (rxn05145_c0), EC 3.6.3.27, 3.A.1.7.-, 7.3.2.1
   H2O [cytosol] + ATP [cytosol] + Phosphate [extracellular space] <=> ADP [cytosol] + 2 Phosphate [cytosol] + H+ [cytosol]
   Genes: BD_RS07540 and pstC [BD_RS07545] and pstA [BD_RS07550] and pstB [BD_RS07555]

4. zinc transport via ABC system (rxn05150_c0), EC 3.A.1.15.-, 7.2.2.s
   H2O [cytosol] + ATP [cytosol] + Zn2+ [extracellular space] => ADP [cytosol] + Phosphate [cytosol] + Zn2+ [cytosol] + H+ [cytosol]
   Genes: BD_RS15420 and BD_RS15430 and BD_RS15425

5. K(+)-importing ATPase (rxn10168_c0), EC 3.6.3.10, 3.6.3.12, 7.2.2.d
   H2O [cytosol] + ATP [cytosol] + K+ [extracellular space] => ADP [cytosol] + Phosphate [cytosol] + H+ [cytosol] + K+ [cytosol]
   Genes: BD_RS17965 and BD_RS17960

6. ATP phosphohydrolase (ferric-ion-transporting) (rxn05195_c0), EC 3.6.3.30, 7.2.2.e
   H2O [cytosol] + ATP [cytosol] + fe3 [extracellular space] => ADP [cytosol] + Phosphate [cytosol] + H+ [cytosol] + fe3 [cytosol]

7. Mercury (Hg+2) ABC transporter (rxn10343_c0)
   H2O [cytosol] + ATP [cytosol] + Hg2+ [cytosol] => ADP [cytosol] + Phosphate [cytosol] + H+ [cytosol] + Hg2+ [extracellular space]
   Genes: BD_RS10160 and BD_RS10490 and BD_RS04230

8. Hydrogen sulfide oxidation (rxn08688_c0)
   Sulfate + H+ => 2 O2 + H2S  (cytosol)